Organism: Homo sapiens
Category: Metabolic

## Summary
A triglyceride (TG, triacylglycerol, TAG, or triacylglyceride) is an ester derived from glycerol and three fatty acids. Triglycerides are the main constituents of body fat in humans and other animals, as well as vegetable fat. They are also present in the blood to enable the bidirectional transference of adipose fat and blood glucose from the liver, and are a major component of human skin oils. (Wikipedia) De novo biosynthesis of triglycerides is also known as the phosphatidic acid pathway, and it is mainly associated with the liver and adipose tissue. All membrane-localized enzymes are coloured dark green in the image. First, dihydroxyacetone phosphate (or glycerone phosphate) from glycolysis is used by the cytosolic enzyme glycerol-3-phosphate dehydrogenase [NAD(+)] to synthesize sn-glycerol 3-phosphate. Second, the mitochondrial outer membrane enzyme glycerol-3-phosphate acyltransferase esterifies an acyl-group to the sn-1 position of sn-glycerol 3-phosphate to form 1-acyl-sn-glycerol 3-phosphate (lysophosphatidic acid or LPA). The next three steps are localized to the endoplasmic reticulum membrane. The enzyme 1-acyl-sn-glycerol-3-phosphate acyltransferase converts LPA into phosphatidic acid (1,2-diacyl-sn-glycerol 3-phosphate) by esterifying an acyl-group to the sn-2 position of the glycerol backbone. Next, magnesium-dependent phosphatidate phosphatase catalyzes the conversion of phosphatidic acid into diacylglycerol. Last, the enzyme diacylglycerol O-acyltransferase synthesizes triacylglycerol from diacylglycerol and a fatty acyl-CoA.

## Steps
1. NADH + Dihydroxyacetone phosphate + Hydrogen Ion => NAD + Glycerol 3-phosphate; catalyst: Glycerol-3-phosphate dehydrogenase [NAD(+)], cytoplasmic (GPD1)
2. Isodocosanoyl-CoA + Glycerol 3-phosphate => Coenzyme A + LPA(i-22:0/0:0); catalyst: Glycerol-3-phosphate acyltransferase 1, mitochondrial (GPAM)
3. Isoheneicosanoyl-CoA + LPA(i-22:0/0:0) => Coenzyme A + PA(i-22:0/i-21:0); catalyst: 1-acyl-sn-glycerol-3-phosphate acyltransferase alpha (AGPAT1)
4. Water + PA(i-22:0/i-21:0) => DG(i-22:0/i-21:0/0:0) + Phosphate; catalyst: Phosphatidate phosphatase LPIN1 (LPIN1)
5. DG(i-22:0/i-21:0/0:0) + Octanoyl-CoA => Coenzyme A + TG(i-22:0/i-21:0/8:0); catalyst: Diacylglycerol O-acyltransferase 1 (DGAT1)

## Linked pathways
Glycolysis via Dihydroxyacetone phosphate

## Proteins
Glycerol-3-phosphate acyltransferase 1, mitochondrial (GPAM, Q9HCL2); Glycerol-3-phosphate dehydrogenase [NAD(+)], cytoplasmic (GPD1, P21695); 1-acyl-sn-glycerol-3-phosphate acyltransferase alpha (AGPAT1, Q99943); Diacylglycerol O-acyltransferase 1 (DGAT1, O75907); Phosphatidate phosphatase LPIN1 (LPIN1, Q14693)

## Metabolites
Coenzyme A; DG(i-22:0/i-21:0/0:0); Dihydroxyacetone phosphate; Glycerol 3-phosphate; Hydrogen Ion; Isodocosanoyl-CoA; Isoheneicosanoyl-CoA; LPA(i-22:0/0:0); NAD; NADH; Octanoyl-CoA; PA(i-22:0/i-21:0); Phosphate; TG(i-22:0/i-21:0/8:0); Water

## References
PMID 18238778, PMID 21873652, PMID 16214399, PMID 8944226, PMID 24549054, PMID 7772607, PMID 14702039, PMID 17974005

Pathway: De Novo Triacylglycerol Biosynthesis TG(i-22:0/i-21:0/8:0) (SMP0042374, PW043278)